SRR9205699.asm1 (Gibbons-Lab/2021_microbiome_course_data): Glycine, serine and threonine metabolism
Organism: an organism or community that the file does not name
7 reactions and 9 genes.
The model file names no subsystems; reactions are grouped by the subsystem or pathway that their identifiers have in BiGG, VMH, KEGG or MetaCyc, so a group may be only a fragment of its pathway.

reaction | equation | compartment | EC | gene rule | PMID
CHOLD3 | Choline + NADP+ -> Betaine aldehyde + H+ + NADPH | cytosol | - | k141_1_54 or k141_23_212 | -
Betaine-aldehyde dehydrogenase | Betaine aldehyde + H2O + NAD+ -> Glycine betaine + 2 H+ + NADH | cytosol | 1.2.1.8 | - | -
Glycine-cleavage complex | Glycine + H+ + Lipoylprotein S2X -> S Aminomethyldihydrolipoylprotein CH6NS2X + CO2 | cytosol | 1.4.4.2 | k141_42_342 or (k141_1_175 and k141_42_342) or (k141_42_342 and k141_42_403) or (k141_42_342 and k141_42_403 and k141_47_81) | -
2-Oxobutanoate dehydrogenase, cytosolic | 2-Oxobutanoate + CoA + NAD+ -> CO2 + NADH + Propanoyl-CoA | cytosol | - | k141_24_1 or k141_47_81 | -
SERDA | L-Serine -> 2-aminoprop-2-enoate + H2O + H+ | cytosol | - | k141_1_126 | -
APDH | 2-aminoprop-2-enoate + H2O + H+ -> Ammonium + Pyruvate | cytosol | - | - | -
Serine racemase | L-Serine <-> D-Serine | cytosol | 5.1.1.10, 5.1.1.18 | k141_46_41 | -

Genes: k141_1_54, k141_23_212, k141_42_342, k141_1_175, k141_42_403, k141_47_81, k141_24_1, k141_1_126, k141_46_41